A KEGG organism pathway
Organism: Corynebacterium durum (Prokaryotes > Bacteria > Actinomycetota > Corynebacterium) (part 2 of 2)
Projected from a reference pathway through KEGG orthologs, so not all of it need apply to this organism.

Further reactions
* Pyruvate <=> Acetyl-CoA. Pyruvate + CoA + NAD+ <=> Acetyl-CoA + CO2 + NADH + H+ (R00209, EC 1.2.1.104). Catalysed by pyruvate dehydrogenase E1 component: aceE (CDUR_09585); dihydrolipoyl dehydrogenase: lpd; pyruvate dehydrogenase E2 component (dihydrolipoyllysine-residue acetyltransferase): aceF (CDUR_09280).
* Oxaloacetate <=> Phosphoenolpyruvate. GTP + Oxaloacetate <=> GDP + Phosphoenolpyruvate + CO2 (R00431, EC 4.1.1.32). Catalysed by phosphoenolpyruvate carboxykinase (GTP): pckG (CDUR_12480).
* Oxaloacetate <=> Phosphoenolpyruvate. ITP + Oxaloacetate <=> IDP + Phosphoenolpyruvate + CO2 (R00726, EC 4.1.1.32). Catalysed by phosphoenolpyruvate carboxykinase (GTP): pckG.
* L-Tyrosine <=> 3-(4-Hydroxyphenyl)pyruvate. L-Tyrosine + 2-Oxoglutarate <=> 3-(4-Hydroxyphenyl)pyruvate + L-Glutamate (R00734, EC 2.6.1.9). Catalysed by histidinol-phosphate aminotransferase: pat, hisC, cobD.
* all-trans-Neurosporene <=> beta-Zeacarotene (R04801, EC 5.5.1.19). Catalysed by lycopene beta-cyclase: CDUR_06430.
* Isopentenyl diphosphate + Geranyl diphosphate <=> 2-cis,6-trans-Farnesyl diphosphate. Geranyl diphosphate + Isopentenyl diphosphate <=> 2-cis,6-trans-Farnesyl diphosphate + Diphosphate (R08528, EC 2.5.1.68). Catalysed by short-chain Z-isoprenyl diphosphate synthase: uppS (CDUR_04455).
* Dimethylallyl diphosphate <=> tRNA containing 6-isopentenyladenosine. Dimethylallyl diphosphate + tRNA adenine <=> Diphosphate + tRNA containing 6-isopentenyladenosine (R01122, EC 2.5.1.75). Catalysed by tRNA dimethylallyltransferase: miaA (CDUR_07755).
* Dimethylallyl diphosphate <=> 1-Hydroxy-2-methyl-2-butenyl 4-diphosphate. Dimethylallyl diphosphate + 2 Oxidized ferredoxin + H2O <=> 1-Hydroxy-2-methyl-2-butenyl 4-diphosphate + 2 Reduced ferredoxin + 2 H+ (R08210, EC 1.17.7.4). Catalysed by 4-hydroxy-3-methylbut-2-en-1-yl diphosphate reductase: ispH.
* Menaquinone <=> Menaquinol. Menaquinone + H+ + NADH <=> Menaquinol + NAD+ (R02964, EC 1.6.5.2). Catalysed by NAD(P)H dehydrogenase (quinone): kefF (CDUR_09235).
* 2,3-Dihydroxybenzoate <=> Enterochelin. 6 ATP + 3 2,3-Dihydroxybenzoate + 3 L-Serine <=> Enterochelin + 6 AMP + 6 Diphosphate (R07644, EC 6.3.2.14). Catalysed by enterobactin synthetase component D / holo-[acyl-carrier protein] synthase: npt (CDUR_07935).
* Isochorismate <=> Salicylate. Isochorismate <=> Salicylate + Pyruvate (R06602, EC 4.2.99.21). Catalysed by salicylate synthetase: mbtI (CDUR_01020); isochorismate pyruvate lyase: pchB (CDUR_00195).
* Phylloquinol <=> Phylloquinone. Phylloquinone + NADH + H+ <=> Phylloquinol + NAD+ (R03816, EC 1.6.5.2). Catalysed by NAD(P)H dehydrogenase (quinone): kefF.
* L-Valine <=> 3-Methyl-2-oxobutanoic acid. L-Valine + Pyruvate <=> 3-Methyl-2-oxobutanoic acid + L-Alanine (R01215, EC 2.6.1.66). Catalysed by alanine-synthesizing transaminase: alaA (CDUR_12390).
* 2-Oxoglutarate <=> Succinyl-CoA. 2-Oxoglutarate + CoA + NAD+ <=> Succinyl-CoA + CO2 + NADH + H+ (R08549, EC 1.2.1.105). Catalysed by dihydrolipoyl dehydrogenase: lpd; multifunctional 2-oxoglutarate metabolism enzyme: odhA (CDUR_04950).
* L-Glutamate <=> L-Glutamyl 5-phosphate. ATP + L-Glutamate <=> ADP + L-Glutamyl 5-phosphate (R00239, EC 2.7.2.11). Catalysed by glutamate 5-kinase: proB (CDUR_10165).
* L-Glutamate <=> N-Acetyl-L-glutamate. Acetyl-CoA + L-Glutamate <=> CoA + N-Acetyl-L-glutamate (R00259, EC 2.3.1.1). Catalysed by glutamate N-acetyltransferase / amino-acid N-acetyltransferase: argJ (CDUR_06035); N-acetylglutamate synthase: CDUR_12000.
* N-Acetyl-L-glutamate <=> N-Acetyl-L-glutamate 5-phosphate. ATP + N-Acetyl-L-glutamate <=> ADP + N-Acetyl-L-glutamate 5-phosphate (R02649, EC 2.7.2.8). Catalysed by acetylglutamate kinase: argB (CDUR_06040).
* Uroporphyrinogen I <=> Coproporphyrinogen I. Uroporphyrinogen I <=> Coproporphyrinogen I + 4 CO2 (R04972, EC 4.1.1.37). Catalysed by uroporphyrinogen decarboxylase: hemE.
* Coproporphyrinogen III <=> Coproporphyrin III. Coproporphyrinogen III + 3 Oxygen <=> Coproporphyrin III + 3 Hydrogen peroxide (R04178, EC 1.3.3.15). Catalysed by protoporphyrinogen/coproporphyrinogen III oxidase: hemY.
* Protoporphyrin <=> Magnesium protoporphyrin. ATP + Protoporphyrin + Magnesium cation + H2O <=> ADP + Orthophosphate + Magnesium protoporphyrin + 2 H+ (R03877, EC 6.6.1.1). Catalysed by magnesium chelatase subunit I: bchI (CDUR_08130).
* Heme <=> Heme O. Heme + H2O + trans,trans-Farnesyl diphosphate <=> Heme O + Diphosphate (R07411, EC 2.5.1.141). Catalysed by heme o synthase: ctaB (CDUR_06365).
* Heme O <=> Heme A. Heme O + H2O + 2 Acceptor <=> Heme A + 2 Reduced acceptor (R07412, EC 1.17.99.9). Catalysed by heme a synthase: ctaA1 (CDUR_06375).
* Heme <=> Biliverdin. Heme + 6 Reduced ferredoxin + 3 Oxygen + 6 H+ <=> Biliverdin + Fe2+ + CO + 6 Oxidized ferredoxin + 3 H2O (R11579, EC 1.14.15.20). Catalysed by heme oxygenase (biliverdin-producing, ferredoxin): hmuO (CDUR_09455).
* 3-Phospho-D-glycerate <=> 3-Phospho-D-glyceroyl phosphate. ATP + 3-Phospho-D-glycerate <=> ADP + 3-Phospho-D-glyceroyl phosphate (R01512, EC 2.7.2.3). Catalysed by phosphoglycerate kinase: pgk (CDUR_06320).
* 3-Phospho-D-glycerate <=> 3-Phosphonooxypyruvate. 3-Phospho-D-glycerate + NAD+ <=> 3-Phosphonooxypyruvate + NADH + H+ (R01513, EC 1.1.1.95). Catalysed by D-3-phosphoglycerate dehydrogenase / 2-oxoglutarate reductase: serA (CDUR_05550).
* L-Serine <=> Pyruvate. L-Serine <=> Pyruvate + Ammonia (R00220, EC 4.3.1.19). Catalysed by threonine dehydratase: ilvA (CDUR_08860).
* L-Serine <=> O-Phospho-L-serine. O-Phospho-L-serine + H2O <=> L-Serine + Orthophosphate (R00582, EC 3.1.3.3). Catalysed by phosphoserine phosphatase: serB3 (CDUR_10900).
* O-Phospho-L-serine <=> 3-Phosphonooxypyruvate. O-Phospho-L-serine + 2-Oxoglutarate <=> 3-Phosphonooxypyruvate + L-Glutamate (R04173, EC 2.6.1.52). Catalysed by phosphoserine aminotransferase: serC (CDUR_03750).
* L-Cystathionine <=> L-Homocysteine. L-Cystathionine + H2O <=> L-Homocysteine + Ammonia + Pyruvate (R01286, EC 4.4.1.13). Catalysed by cysteine-S-conjugate beta-lyase: patB (CDUR_09935).
* L-Homocysteine <=> L-Methionine. 5-Methyltetrahydrofolate + L-Homocysteine <=> Tetrahydrofolate + L-Methionine (R00946, EC 2.1.1.13). Catalysed by 5-methyltetrahydrofolate--homocysteine methyltransferase: metH (CDUR_06605).
* 2-(2'-Methylthio)ethylmalic acid <=> 3-(2'-Methylthio)ethylmalic acid (R08620, EC 4.2.1.170). Catalysed by 3-isopropylmalate/(R)-2-methylmalate dehydratase large subunit: leuC.
* 2-Oxo-5-methylthiopentanoic acid <=> Homomethionine. 2-Oxo-5-methylthiopentanoic acid + L-Amino acid <=> Homomethionine + 2-Oxo acid (R08622, EC 2.6.1.-). Catalysed by branched-chain amino acid aminotransferase: ilvE.
* D-Glycerate <=> 2-Phospho-D-glycerate. D-Glycerate + ATP <=> 2-Phospho-D-glycerate + ADP (R08572, EC 2.7.1.165). Catalysed by glycerate 2-kinase: glxK (CDUR_08545), garK (CDUR_10410).
* 2-Phospho-D-glycerate <=> Phosphoenolpyruvate. 2-Phospho-D-glycerate <=> Phosphoenolpyruvate + H2O (R00658, EC 4.2.1.11). Catalysed by enolase 1/2/3: eno (CDUR_04395).
* 2-Phospho-D-glycerate <=> 3-Phospho-D-glycerate (R01518, EC 5.4.2.11). Catalysed by 2,3-bisphosphoglycerate-dependent phosphoglycerate mutase: gpmA1 (CDUR_01575).
* Ammonia <=> L-Glutamine. L-Glutamine + H2O <=> L-Glutamate + Ammonia (R00256, EC 3.5.1.2, 6.3.5.5). Catalysed by glutaminase: glsA2 (CDUR_09620); carbamoyl-phosphate synthase large subunit: carB; carbamoyl-phosphate synthase small subunit: carA; phosphoribosylformylglycinamidine synthase subunit PurQ / glutaminase: purQ (CDUR_11465).
* L-Proline <=> (S)-1-Pyrroline-5-carboxylate. L-Proline + NAD+ <=> (S)-1-Pyrroline-5-carboxylate + NADH + H+ (R01248, EC 1.5.1.2). Catalysed by pyrroline-5-carboxylate reductase: proC (CDUR_01610).
* L-Proline <=> (S)-1-Pyrroline-5-carboxylate. L-Proline + NADP+ <=> (S)-1-Pyrroline-5-carboxylate + NADPH + H+ (R01251, EC 1.5.1.2). Catalysed by pyrroline-5-carboxylate reductase: proC.
* L-Proline <=> (S)-1-Pyrroline-5-carboxylate. L-Proline + Quinone <=> (S)-1-Pyrroline-5-carboxylate + Hydroquinone (R01253, EC 1.5.5.2). Catalysed by RHH-type transcriptional regulator, proline utilization regulon repressor / proline dehydrogenase / delta 1-pyrroline-5-carboxylate dehydrogenase: rocA (CDUR_12325).
* ATP + Glycerol <=> ADP + sn-Glycerol 3-phosphate (R00847, EC 2.7.1.30). Catalysed by glycerol kinase: glpK (CDUR_02770).
* Links sn-Glycerol 3-phosphate and Glycerol. sn-Glycerol 3-phosphate + H2O <=> Glycerol + Orthophosphate (R00841, EC 3.1.3.21). Catalysed by glycerol-1-phosphatase: yutF (CDUR_06135).
* Phosphatidate <=> CDP-diacylglycerol. CTP + Phosphatidate <=> Diphosphate + CDP-diacylglycerol (R01799, EC 2.7.7.41). Catalysed by phosphatidate cytidylyltransferase: cdsA (CDUR_08290).
* CDP-diacylglycerol <=> Phosphatidylcholine. CDP-diacylglycerol + Choline <=> CMP + Phosphatidylcholine (R05794, EC 2.7.8.24). Catalysed by phosphatidylcholine synthase: pcs (CDUR_05755).
* Phosphatidate <=> 1-Acyl-sn-glycerol 3-phosphate. Phosphatidate + CoA <=> 1-Acyl-sn-glycerol 3-phosphate + Acyl-CoA (R02241, EC 2.3.1.51). Catalysed by 1-acyl-sn-glycerol-3-phosphate acyltransferase: plsC1 (CDUR_09160).
* Links Triacylglycerol and 1,2-Diacyl-sn-glycerol. Triacylglycerol + CoA <=> 1,2-Diacyl-sn-glycerol + Acyl-CoA (R02251, EC 2.3.1.20). Catalysed by diacylglycerol O-acyltransferase / trehalose O-mycolyltransferase / mycolyltransferase Ag85: fbpB1 (CDUR_02165), fbpA5 (CDUR_12550).
* ADP <=> ATP. ATP + NDP <=> ADP + Nucleoside triphosphate (R00331, EC 2.7.4.6). Catalysed by nucleoside-diphosphate kinase: ndk (CDUR_10280).
* L-Glutamate 5-semialdehyde <=> L-Glutamyl 5-phosphate. L-Glutamate 5-semialdehyde + Orthophosphate + NADP+ <=> L-Glutamyl 5-phosphate + NADPH + H+ (R03313, EC 1.2.1.41). Catalysed by glutamate-5-semialdehyde dehydrogenase: proA (CDUR_10160).
* N-Acetyl-L-glutamate 5-semialdehyde <=> N-Acetyl-L-glutamate 5-phosphate. N-Acetyl-L-glutamate 5-semialdehyde + Orthophosphate + NADP+ <=> N-Acetyl-L-glutamate 5-phosphate + NADPH + H+ (R03443, EC 1.2.1.38). Catalysed by N-acetyl-gamma-glutamyl-phosphate reductase: argC (CDUR_06030).
* S-Adenosylmethioninamine + Putrescine <=> Spermidine. S-Adenosylmethioninamine + Putrescine <=> 5'-Methylthioadenosine + Spermidine (R01920, EC 2.5.1.16). Catalysed by spermidine synthase: speE (CDUR_02700).
* sn-Glycerol 3-phosphate <=> Glycerone phosphate. sn-Glycerol 3-phosphate + NAD+ <=> Glycerone phosphate + NADH + H+ (R00842, EC 1.1.1.94). Catalysed by glycerol-3-phosphate dehydrogenase (NAD(P)+): gpsA (CDUR_05820).
* sn-Glycerol 3-phosphate <=> Glycerone phosphate. sn-Glycerol 3-phosphate + NADP+ <=> Glycerone phosphate + NADPH + H+ (R00844, EC 1.1.1.94). Catalysed by glycerol-3-phosphate dehydrogenase (NAD(P)+): gpsA.
* D-Ribulose 5-phosphate <=> D-Xylulose 5-phosphate (R01529, EC 5.1.3.1). Catalysed by ribulose-phosphate 3-epimerase: rpe (CDUR_06260).
* 2-Polyprenyl-6-methoxy-1,4-benzoquinone <=> 2-Polyprenyl-3-methyl-6-methoxy-1,4-benzoquinone. 2-Polyprenyl-6-methoxy-1,4-benzoquinone + S-Adenosyl-L-methionine <=> 2-Polyprenyl-3-methyl-6-methoxy-1,4-benzoquinone + S-Adenosyl-L-homocysteine (R08774). Catalysed by demethylmenaquinone methyltransferase / 2-methoxy-6-polyprenyl-1,4-benzoquinol methylase: ubiE1.
* D-Fructose 6-phosphate <=> D-Fructose 1,6-bisphosphate. ATP + D-Fructose 6-phosphate <=> ADP + D-Fructose 1,6-bisphosphate (R00756, EC 2.7.1.11). Catalysed by ATP-dependent phosphofructokinase / diphosphate-dependent phosphofructokinase: pfkA (CDUR_05410).
* D-Fructose 1,6-bisphosphate <=> Glycerone phosphate + D-Glyceraldehyde 3-phosphate (R01068, EC 4.1.2.13). Catalysed by fructose-bisphosphate aldolase, class II: fba (CDUR_12150).
* D-Glyceraldehyde 3-phosphate <=> Glycerone phosphate (R01015, EC 5.3.1.1). Catalysed by triosephosphate isomerase (TIM): tpiA (CDUR_06325).
* D-Glyceraldehyde 3-phosphate <=> 3-Phospho-D-glyceroyl phosphate. D-Glyceraldehyde 3-phosphate + Orthophosphate + NAD+ <=> 3-Phospho-D-glyceroyl phosphate + NADH + H+ (R01061, EC 1.2.1.12). Catalysed by glyceraldehyde 3-phosphate dehydrogenase (phosphorylating): gap1 (CDUR_04285), gap2 (CDUR_06315).
* D-Glyceraldehyde 3-phosphate + D-Fructose 6-phosphate <=> D-Erythrose 4-phosphate + D-Xylulose 5-phosphate. D-Fructose 6-phosphate + D-Glyceraldehyde 3-phosphate <=> D-Erythrose 4-phosphate + D-Xylulose 5-phosphate (R01067, EC 2.2.1.1). Catalysed by transketolase: tkt (CDUR_06360).
* D-Glyceraldehyde 3-phosphate + Sedoheptulose 7-phosphate <=> D-Xylulose 5-phosphate + D-Ribose 5-phosphate. Sedoheptulose 7-phosphate + D-Glyceraldehyde 3-phosphate <=> D-Ribose 5-phosphate + D-Xylulose 5-phosphate (R01641, EC 2.2.1.1). Catalysed by transketolase: tkt.
* D-Ribose 5-phosphate <=> 5-Phospho-alpha-D-ribose 1-diphosphate. ATP + D-Ribose 5-phosphate <=> AMP + 5-Phospho-alpha-D-ribose 1-diphosphate (R01049, EC 2.7.6.1). Catalysed by ribose-phosphate pyrophosphokinase: prs (CDUR_04320).
* D-Ribose 5-phosphate <=> D-Ribulose 5-phosphate (R01056, EC 5.3.1.6). Catalysed by ribose 5-phosphate isomerase B: rpiB (CDUR_10355).
* D-Glyceraldehyde 3-phosphate + Sedoheptulose 7-phosphate <=> D-Erythrose 4-phosphate + D-Fructose 6-phosphate. Sedoheptulose 7-phosphate + D-Glyceraldehyde 3-phosphate <=> D-Erythrose 4-phosphate + D-Fructose 6-phosphate (R08575, EC 2.2.1.2). Catalysed by transaldolase: tal (CDUR_06355).
* D-Fructose 6-phosphate <=> D-Fructose 1,6-bisphosphate. D-Fructose 1,6-bisphosphate + H2O <=> D-Fructose 6-phosphate + Orthophosphate (R00762, EC 3.1.3.11). Catalysed by fructose-1,6-bisphosphatase II: glpX (CDUR_04550).
* D-Fructose 6-phosphate <=> D-Fructose 1,6-bisphosphate. Diphosphate + D-Fructose 6-phosphate <=> Orthophosphate + D-Fructose 1,6-bisphosphate (R00764, EC 2.7.1.90). Catalysed by ATP-dependent phosphofructokinase / diphosphate-dependent phosphofructokinase: pfkA.
* 2-Oxoadipate <=> Glutaryl-CoA. 2-Oxoadipate + CoA + NAD+ <=> Glutaryl-CoA + CO2 + NADH + H+ (R01933, EC 1.2.1.-). Catalysed by dihydrolipoyl dehydrogenase: lpd.
* Indole <=> L-Tryptophan. L-Serine + Indole <=> L-Tryptophan + H2O (R00674, EC 4.2.1.20). Catalysed by tryptophan synthase alpha chain: trpA; tryptophan synthase beta chain: trpB1, trpB2.
* Propanoyl-CoA <=> (S)-Methylmalonyl-CoA. ATP + Propanoyl-CoA + HCO3- <=> ADP + Orthophosphate + (S)-Methylmalonyl-CoA (R01859, EC 6.4.1.3). Catalysed by acetyl-CoA/propionyl-CoA/long-chain acyl-CoA carboxylase, biotin carboxylase, biotin carboxyl carrier protein: accC; propionyl-CoA/long-chain acyl-CoA carboxylase carboxyl transferase subunit: accD1 (CDUR_02840), accD2 (CDUR_02845); acyl-CoA carboxylase epsilon subunit: CDUR_02835.
* Prephenate <=> 3-(4-Hydroxyphenyl)pyruvate. Prephenate + NAD+ <=> 3-(4-Hydroxyphenyl)pyruvate + CO2 + NADH + H+ (R01728, EC 1.3.1.12). Catalysed by prephenate dehydrogenase: CDUR_00680.
* Isocitrate <=> Oxalosuccinate. Isocitrate + NADP+ <=> Oxalosuccinate + NADPH + H+ (R01899, EC 1.1.1.42). Catalysed by isocitrate dehydrogenase: icd (CDUR_02635).
* Oxalosuccinate <=> 2-Oxoglutarate. Oxalosuccinate <=> 2-Oxoglutarate + CO2 (R00268, EC 1.1.1.42). Catalysed by isocitrate dehydrogenase: icd.
* (S)-Malate <=> Oxaloacetate. (S)-Malate + Quinone <=> Oxaloacetate + Hydroquinone (R00361, EC 1.1.5.4). Catalysed by malate dehydrogenase (quinone): mqo (CDUR_08135).
* (S)-Malate <=> Fumarate. (S)-Malate <=> Fumarate + H2O (R01082, EC 4.2.1.2). Catalysed by fumarate hydratase, class II: fumC (CDUR_04545).
* D-Glucose 1-phosphate <=> alpha-D-Glucose 6-phosphate (R00959, EC 5.4.2.2). Catalysed by phosphoglucomutase: pgm (CDUR_11050).
* alpha-D-Glucose 6-phosphate <=> beta-D-Glucose 6-phosphate (R02739, EC 5.3.1.9). Catalysed by glucose-6-phosphate isomerase: pgi (CDUR_03880).
* beta-D-Glucose 6-phosphate <=> D-Glucono-1,5-lactone 6-phosphate. beta-D-Glucose 6-phosphate + NADP+ <=> D-Glucono-1,5-lactone 6-phosphate + NADPH + H+ (R02736, EC 1.1.1.363, 1.1.1.49). Catalysed by glucose-6-phosphate 1-dehydrogenase: zwf (CDUR_06350).
* D-Glucono-1,5-lactone 6-phosphate <=> 6-Phospho-D-gluconate. D-Glucono-1,5-lactone 6-phosphate + H2O <=> 6-Phospho-D-gluconate (R02035, EC 3.1.1.31). Catalysed by 6-phosphogluconolactonase: pgl (CDUR_06340).
* 6-Phospho-D-gluconate <=> D-Ribulose 5-phosphate. 6-Phospho-D-gluconate + NADP+ <=> D-Ribulose 5-phosphate + CO2 + NADPH + H+ (R01528, EC 1.1.1.44). Catalysed by 6-phosphogluconate dehydrogenase: gndA (CDUR_06980).
* 6-Phospho-D-gluconate <=> D-Ribulose 5-phosphate. 6-Phospho-D-gluconate + NAD+ <=> D-Ribulose 5-phosphate + CO2 + NADH + H+ (R10221, EC 1.1.1.343). Catalysed by 6-phosphogluconate dehydrogenase: gndA.
* beta-D-Glucose 6-phosphate <=> D-Glucono-1,5-lactone 6-phosphate. beta-D-Glucose 6-phosphate + NAD+ <=> D-Glucono-1,5-lactone 6-phosphate + NADH + H+ (R10907, EC 1.1.1.363). Catalysed by glucose-6-phosphate 1-dehydrogenase: zwf.
* alpha-D-Glucose 6-phosphate <=> beta-D-Fructose 6-phosphate (R02740, EC 5.3.1.9). Catalysed by glucose-6-phosphate isomerase: pgi.
* alpha-D-Glucose 6-phosphate <=> D-Fructose 6-phosphate (R13199, EC 5.3.1.9). Catalysed by glucose-6-phosphate isomerase: pgi.
* D-Glucose 1-phosphate <=> D-Glucose 6-phosphate (R08639, EC 5.4.2.2). Catalysed by phosphoglucomutase: pgm.
* D-Glucose 6-phosphate <=> D-Glucose. ATP + D-Glucose <=> ADP + D-Glucose 6-phosphate (R00299, EC 2.7.1.2). Catalysed by glucokinase: nagK (CDUR_08000), glkA (CDUR_09165).
* D-Gluconic acid <=> 6-Phospho-D-gluconate. ATP + D-Gluconic acid <=> ADP + 6-Phospho-D-gluconate (R01737, EC 2.7.1.12). Catalysed by gluconokinase: gntK (CDUR_10930).
* D-Glucose 6-phosphate <=> D-Fructose 6-phosphate (R00771, EC 5.3.1.9). Catalysed by glucose-6-phosphate isomerase: pgi.
* 1D-myo-Inositol 3-phosphate <=> myo-Inositol. 1D-myo-Inositol 3-phosphate + H2O <=> myo-Inositol + Orthophosphate (R01187, EC 3.1.3.25). Catalysed by myo-inositol-1(or 4)-monophosphatase: suhB2 (CDUR_07530), impA (CDUR_08655).
* Starch <=> D-Glucose 1-phosphate. Starch + Orthophosphate <=> Amylose + D-Glucose 1-phosphate (R02111, EC 2.4.1.1). Catalysed by glycogen phosphorylase: malP (CDUR_08620); 4-alpha-glucanotransferase: malQ (CDUR_09875).
* Starch <=> Maltose + Dextrin. Starch <=> Dextrin + Maltose (R02112, EC 3.2.1.1). Catalysed by maltose alpha-D-glucosyltransferase / alpha-amylase: treS (CDUR_09900).
* Maltodextrin <=> Maltose. Maltodextrin + H2O <=> Maltose (R11262, EC 3.2.1.1). Catalysed by maltose alpha-D-glucosyltransferase / alpha-amylase: treS.
* L-Homoserine <=> O-Succinyl-L-homoserine. Succinyl-CoA + L-Homoserine <=> CoA + O-Succinyl-L-homoserine (R01777, EC 2.3.1.46). Catalysed by homoserine O-acetyltransferase/O-succinyltransferase: metX (CDUR_02555).
* O-Succinyl-L-homoserine <=> Succinate + L-Cystathionine. O-Succinyl-L-homoserine + L-Cysteine <=> L-Cystathionine + Succinate (R03260, EC 2.5.1.48). Catalysed by cystathionine gamma-synthase: metB (CDUR_10450).
* Succinate <=> Fumarate. Quinone + Succinate <=> Hydroquinone + Fumarate (R02164, EC 1.3.5.1). Catalysed by succinate dehydrogenase flavoprotein subunit: frdA (CDUR_01360); succinate dehydrogenase iron-sulfur subunit: frdB (CDUR_01365); succinate dehydrogenase cytochrome b subunit: CDUR_01355.
* Succinate <=> Succinyl-CoA. Succinyl-CoA + Acetate <=> Acetyl-CoA + Succinate (R10343, EC 2.8.3.18). Catalysed by succinyl-CoA:acetate CoA-transferase: cat1 (CDUR_11360).
* L-Threonine <=> 2-Oxobutanoate. L-Threonine <=> 2-Oxobutanoate + Ammonia (R00996, EC 4.3.1.19). Catalysed by threonine dehydratase: ilvA.
* Fe-coproporphyrin III <=> Coproporphyrin III. Fe-coproporphyrin III + 2 H+ <=> Coproporphyrin III + Fe2+ (R11329, EC 4.99.1.9). Catalysed by protoporphyrin/coproporphyrin ferrochelatase: hemH.
* Aminofructose 6-phosphate <=> Iminoerythrose 4-phosphate. Aminofructose 6-phosphate + D-Ribose 5-phosphate <=> Iminoerythrose 4-phosphate + Sedoheptulose 7-phosphate (R06590, EC 2.2.1.1). Catalysed by transketolase: tkt.
* AMP <=> ADP. ATP + AMP <=> 2 ADP (R00127, EC 2.7.4.3). Catalysed by adenylate kinase: adk (CDUR_02255).
* IMP <=> 1-(5'-Phosphoribosyl)-5-formamido-4-imidazolecarboxamide. IMP + H2O <=> 1-(5'-Phosphoribosyl)-5-formamido-4-imidazolecarboxamide (R01127, EC 3.5.4.10). Catalysed by phosphoribosylaminoimidazolecarboxamide formyltransferase / IMP cyclohydrolase: purH (CDUR_03925).
* IMP <=> Xanthosine 5'-phosphate. IMP + NAD+ + H2O <=> Xanthosine 5'-phosphate + NADH + H+ (R01130, EC 1.1.1.205). Catalysed by IMP dehydrogenase: guaB (CDUR_02155), CDUR_02160.
* Xanthosine 5'-phosphate <=> Xanthine. Xanthosine 5'-phosphate + Diphosphate <=> Xanthine + 5-Phospho-alpha-D-ribose 1-diphosphate (R02142, EC 2.4.2.8). Catalysed by hypoxanthine phosphoribosyltransferase: hpt (CDUR_11905).
* Xanthosine <=> Xanthine. Xanthosine + H2O <=> Xanthine + D-Ribose (R02143, EC 3.2.2.1). Catalysed by purine nucleosidase: rihA (CDUR_12095).
* Xanthosine <=> Xanthine. Xanthosine + Orthophosphate <=> Xanthine + alpha-D-Ribose 1-phosphate (R02297, EC 2.4.2.1). Catalysed by purine-nucleoside phosphorylase: deoD (CDUR_03645).
* L-Asparagine <=> L-Aspartate. L-Asparagine + H2O <=> L-Aspartate + Ammonia (R00485, EC 3.5.1.1). Catalysed by L-asparaginase: ansA (CDUR_08920).
* Sulfate <=> Adenylyl sulfate. ATP + Sulfate <=> Diphosphate + Adenylyl sulfate (R00529, EC 2.7.7.4). Catalysed by sulfate adenylyltransferase subunit 1: cysNC (CDUR_12190); sulfate adenylyltransferase subunit 2: cysD (CDUR_12195).
* L-Asparagine <=> L-Aspartate. ATP + L-Aspartate + L-Glutamine + H2O <=> AMP + Diphosphate + L-Asparagine + L-Glutamate (R00578, EC 6.3.5.4). Catalysed by asparagine synthase (glutamine-hydrolysing): asnB (CDUR_09230).
* (S)-Lactate <=> Pyruvate. (S)-Lactate + NAD+ <=> Pyruvate + NADH + H+ (R00703, EC 1.1.1.27). Catalysed by L-lactate dehydrogenase: ldhA (CDUR_12665).
* Ethanol <=> Acetaldehyde. Ethanol + NADP+ <=> Acetaldehyde + NADPH + H+ (R00746, EC 1.1.1.2). Catalysed by alcohol dehydrogenase (NADP+): adhA (CDUR_05340).
* Ethanol <=> Acetaldehyde. Ethanol + NAD+ <=> Acetaldehyde + NADH + H+ (R00754, EC 1.1.1.1). Catalysed by alcohol dehydrogenase, propanol-preferring: adh2 (CDUR_12290).
* 5-Phosphoribosylamine <=> 5-Phospho-alpha-D-ribose 1-diphosphate. 5-Phosphoribosylamine + Diphosphate + L-Glutamate <=> L-Glutamine + 5-Phospho-alpha-D-ribose 1-diphosphate + H2O (R01072, EC 2.4.2.14). Catalysed by amidophosphoribosyltransferase: purF (CDUR_11430).
* L-Leucine <=> 4-Methyl-2-oxopentanoate. L-Leucine + 2-Oxoglutarate <=> 4-Methyl-2-oxopentanoate + L-Glutamate (R01090, EC 2.6.1.42). Catalysed by branched-chain amino acid aminotransferase: ilvE.
* alpha-D-Glucose <=> beta-D-Glucose (R01602, EC 5.1.3.3). Catalysed by aldose 1-epimerase: galM (CDUR_06085).
* beta-D-Glucose <=> beta-D-Glucose 6-phosphate. ATP + beta-D-Glucose <=> ADP + beta-D-Glucose 6-phosphate (R01600, EC 2.7.1.2). Catalysed by glucokinase: nagK, glkA.
* beta-D-Glucose <=> beta-D-Glucose 6-phosphate. Polyphosphate + beta-D-Glucose <=> Polyphosphate + beta-D-Glucose 6-phosphate (R02187, EC 2.7.1.63). Catalysed by polyphosphate glucokinase: ppgK (CDUR_07535).
* Apo-[acyl-carrier protein] <=> Acyl-carrier protein. CoA + Apo-[acyl-carrier protein] <=> Adenosine 3',5'-bisphosphate + Acyl-carrier protein (R01625, EC 2.7.8.7). Catalysed by holo-[acyl-carrier protein] synthase: acpS (CDUR_10600); enterobactin synthetase component D / holo-[acyl-carrier protein] synthase: npt.
* alpha-D-Glucose <=> alpha-D-Glucose 6-phosphate. ATP + alpha-D-Glucose <=> ADP + alpha-D-Glucose 6-phosphate (R01786, EC 2.7.1.2). Catalysed by glucokinase: nagK, glkA.
* alpha-D-Glucose <=> alpha-D-Glucose 6-phosphate. Polyphosphate + alpha-D-Glucose <=> Polyphosphate + alpha-D-Glucose 6-phosphate (R02189, EC 2.7.1.63). Catalysed by polyphosphate glucokinase: ppgK.
* N-Acetylornithine <=> N-Acetyl-L-glutamate 5-semialdehyde. N-Acetylornithine + 2-Oxoglutarate <=> N-Acetyl-L-glutamate 5-semialdehyde + L-Glutamate (R02283, EC 2.6.1.11). Catalysed by acetylornithine/N-succinyldiaminopimelate aminotransferase: argD (CDUR_06045).
* 5-Phosphoribosylamine <=> 5'-Phosphoribosylglycinamide. ATP + 5-Phosphoribosylamine + Glycine <=> ADP + Orthophosphate + 5'-Phosphoribosylglycinamide (R04144, EC 6.3.4.13). Catalysed by phosphoribosylamine---glycine ligase: purD (CDUR_11635).
* 5'-Phosphoribosylglycinamide <=> 5'-Phosphoribosyl-N-formylglycinamide. 10-Formyltetrahydrofolate + 5'-Phosphoribosylglycinamide <=> Tetrahydrofolate + 5'-Phosphoribosyl-N-formylglycinamide (R04325, EC 2.1.2.2). Catalysed by phosphoribosylglycinamide formyltransferase 1: purN (CDUR_03920).
* 5'-Phosphoribosyl-N-formylglycinamide <=> 2-(Formamido)-N1-(5'-phosphoribosyl)acetamidine. ATP + 5'-Phosphoribosyl-N-formylglycinamide + L-Glutamine + H2O <=> ADP + Orthophosphate + 2-(Formamido)-N1-(5'-phosphoribosyl)acetamidine + L-Glutamate (R04463, EC 6.3.5.3). Catalysed by phosphoribosylformylglycinamidine synthase subunit PurS: CDUR_11470; phosphoribosylformylglycinamidine synthase subunit PurQ / glutaminase: purQ; phosphoribosylformylglycinamidine synthase subunit PurL: purL (CDUR_11460).
* 2-(Formamido)-N1-(5'-phosphoribosyl)acetamidine <=> Aminoimidazole ribotide. ATP + 2-(Formamido)-N1-(5'-phosphoribosyl)acetamidine <=> ADP + Orthophosphate + Aminoimidazole ribotide (R04208, EC 6.3.3.1). Catalysed by phosphoribosylformylglycinamidine cyclo-ligase: purM (CDUR_11425).
* Aminoimidazole ribotide <=> 5-Carboxyamino-1-(5-phospho-D-ribosyl)imidazole. ATP + Aminoimidazole ribotide + HCO3- <=> ADP + Orthophosphate + 5-Carboxyamino-1-(5-phospho-D-ribosyl)imidazole (R07404, EC 6.3.4.18). Catalysed by 5-(carboxyamino)imidazole ribonucleotide synthase: purK (CDUR_02860).
* 5-Carboxyamino-1-(5-phospho-D-ribosyl)imidazole <=> 1-(5-Phospho-D-ribosyl)-5-amino-4-imidazolecarboxylate (R07405, EC 5.4.99.18). Catalysed by 5-(carboxyamino)imidazole ribonucleotide mutase: purE (CDUR_02865).
* 1-(5-Phospho-D-ribosyl)-5-amino-4-imidazolecarboxylate <=> 1-(5'-Phosphoribosyl)-5-amino-4-(N-succinocarboxamide)-imidazole. ATP + 1-(5-Phospho-D-ribosyl)-5-amino-4-imidazolecarboxylate + L-Aspartate <=> ADP + Orthophosphate + 1-(5'-Phosphoribosyl)-5-amino-4-(N-succinocarboxamide)-imidazole (R04591, EC 6.3.2.6). Catalysed by phosphoribosylaminoimidazole-succinocarboxamide synthase: purC (CDUR_11610).
* 1-(5'-Phosphoribosyl)-5-amino-4-(N-succinocarboxamide)-imidazole <=> 1-(5'-Phosphoribosyl)-5-amino-4-imidazolecarboxamide. 1-(5'-Phosphoribosyl)-5-amino-4-(N-succinocarboxamide)-imidazole <=> Fumarate + 1-(5'-Phosphoribosyl)-5-amino-4-imidazolecarboxamide (R04559, EC 4.3.2.2). Catalysed by adenylosuccinate lyase: purB (CDUR_11615).
* 1-(5'-Phosphoribosyl)-5-amino-4-imidazolecarboxamide <=> 1-(5'-Phosphoribosyl)-5-formamido-4-imidazolecarboxamide. 10-Formyltetrahydrofolate + 1-(5'-Phosphoribosyl)-5-amino-4-imidazolecarboxamide <=> Tetrahydrofolate + 1-(5'-Phosphoribosyl)-5-formamido-4-imidazolecarboxamide (R04560, EC 2.1.2.3). Catalysed by phosphoribosylaminoimidazolecarboxamide formyltransferase / IMP cyclohydrolase: purH.
* 5'-Phosphoribosylglycinamide <=> 5'-Phosphoribosyl-N-formylglycinamide. Formate + ATP + 5'-Phosphoribosylglycinamide <=> ADP + Orthophosphate + 5'-Phosphoribosyl-N-formylglycinamide (R06974, EC 6.3.1.21). Catalysed by phosphoribosylglycinamide formyltransferase 2: purT (CDUR_12075).
* 2-Octaprenyl-6-methoxy-1,4-benzoquinone <=> 2-Octaprenyl-3-methyl-6-methoxy-1,4-benzoquinone. 2-Octaprenyl-6-methoxy-1,4-benzoquinone + S-Adenosyl-L-methionine <=> 2-Octaprenyl-3-methyl-6-methoxy-1,4-benzoquinone + S-Adenosyl-L-homocysteine (R04990). Catalysed by demethylmenaquinone methyltransferase / 2-methoxy-6-polyprenyl-1,4-benzoquinol methylase: ubiE1.
* Very-long-chain acyl-CoA <=> Very-long-chain alpha-carboxyacyl-CoA. ATP + Very-long-chain acyl-CoA + HCO3- <=> ADP + Orthophosphate + Very-long-chain alpha-carboxyacyl-CoA (R13256, EC 6.4.1.-). Catalysed by acetyl-CoA/propionyl-CoA/long-chain acyl-CoA carboxylase, biotin carboxylase, biotin carboxyl carrier protein: accC; long-chain acyl-CoA carboxylase carboxyl transferase subunit: accD4 (CDUR_12520); propionyl-CoA/long-chain acyl-CoA carboxylase carboxyl transferase subunit: accD1, accD2; acyl-CoA carboxylase epsilon subunit: CDUR_02835.
* Meromycolic acid <=> Meromycoloyl-[acp Pks13]. ATP + Meromycolic acid + Acyl-carrier protein <=> AMP + Diphosphate + Meromycoloyl-[acp Pks13] (R13274, EC 6.2.1.-). Catalysed by fatty acyl-AMP ligase FadD32: CDUR_12530.
* Trehalose mycolic-beta-ketoester <=> Trehalose monomycolate. Trehalose monomycolate + NADP+ <=> Trehalose mycolic-beta-ketoester + NADPH + H+ (R13276). Catalysed by mycolic acid reductase: dhbA (CDUR_10530).
* Trehalose monomycolate <=> Trehalose dimycolate + alpha,alpha-Trehalose. 2 Trehalose monomycolate <=> alpha,alpha-Trehalose + Trehalose dimycolate (R13277, EC 2.3.1.122). Catalysed by diacylglycerol O-acyltransferase / trehalose O-mycolyltransferase / mycolyltransferase Ag85: fbpB1, fbpA5.
* Links Sinigrin and Sinigrin-6-phosphate. Sinigrin + Protein N(pi)-phospho-L-histidine <=> Sinigrin-6-phosphate + Protein histidine (R13791, EC 2.7.1.-). Catalysed by beta-glucoside PTS system EIICBA component: bglF2 (CDUR_05935).
* UDP-glucose <=> D-Glucose 1-phosphate. UTP + D-Glucose 1-phosphate <=> Diphosphate + UDP-glucose (R00289, EC 2.7.7.9). Catalysed by UTP--glucose-1-phosphate uridylyltransferase: gtaB (CDUR_04045).
* D-Fructose <=> D-Fructose 6-phosphate. ATP + D-Fructose <=> ADP + D-Fructose 6-phosphate (R00760, EC 2.7.1.4). Catalysed by fructokinase: kdgK (CDUR_11855).
* Sucrose <=> D-Fructose. Sucrose + H2O <=> D-Fructose + D-Glucose (R00801, EC 3.2.1.26). Catalysed by beta-fructofuranosidase: scrB1 (CDUR_04880), scrB2 (CDUR_04890).
* UDP-glucose <=> alpha,alpha'-Trehalose 6-phosphate. UDP-glucose + alpha-D-Glucose 6-phosphate <=> UDP + alpha,alpha'-Trehalose 6-phosphate (R02737, EC 2.4.1.15). Catalysed by trehalose 6-phosphate synthase: otsA (CDUR_11710).
* alpha,alpha'-Trehalose 6-phosphate <=> alpha,alpha-Trehalose. alpha,alpha'-Trehalose 6-phosphate + H2O <=> alpha,alpha-Trehalose + Orthophosphate (R02778, EC 3.1.3.12). Catalysed by trehalose 6-phosphate phosphatase: otsB (CDUR_11720).
* Enzyme N6-(dihydrolipoyl)lysine + NAD+ <=> Enzyme N6-(lipoyl)lysine + NADH + H+ (R07618, EC 1.8.1.4). Catalysed by dihydrolipoyl dehydrogenase: lpd.
* Sinigrin-6-phosphate + H2O <=> Allyl isothiocyanate + Sulfate + D-Glucose 6-phosphate (R13792, EC 3.2.1.86). Catalysed by 6-phospho-beta-glucosidase: bglH (CDUR_08985).

Other genes on the map
* pvdA (CDUR_00250): L-ornithine 5-monooxygenase [K10531; EC 1.14.13.195, 1.14.13.196]
* ppsA2 (CDUR_12525): Phthiocerol/phenolphthiocerol synthesis polyketide synthase type I PpsA [K12437]

The pathway described above: Biosynthesis of secondary metabolites - Corynebacterium durum
KEGG pathway cdur01110

Modules complete in this genome
* Valine/isoleucine biosynthesis, pyruvate => valine / 2-oxobutanoate => isoleucine (M00019)
* Cysteine biosynthesis, serine => cysteine (M00021)
* Shikimate pathway, phosphoenolpyruvate + erythrose-4P => chorismate (M00022)
* Tryptophan biosynthesis, chorismate => tryptophan (M00023)
* C10-C20 isoprenoid biosynthesis, bacteria (M00364)
* C10-C20 isoprenoid biosynthesis, archaea (M00365)
* Histidine biosynthesis, PRPP => histidine (M00026)
* Threonine biosynthesis, aspartate => homoserine => threonine (M00018)
* Leucine biosynthesis, 2-oxoisovalerate => 2-oxoisocaproate (M00432)
* dTDP-L-Rha biosynthesis, Glc-1P => dTDP-L-Rha (M00793)

Related pathways
* Glycolysis / Gluconeogenesis; Citrate cycle (TCA cycle); Pentose phosphate pathway; Ascorbate and aldarate metabolism; Ubiquinone and other terpenoid-quinone biosynthesis; Arginine biosynthesis; Purine metabolism; Alanine, aspartate and glutamate metabolism; Glycine, serine and threonine metabolism; Monobactam biosynthesis; Cysteine and methionine metabolism; Valine, leucine and isoleucine degradation; Valine, leucine and isoleucine biosynthesis; Lysine biosynthesis; Carbapenem biosynthesis; Histidine metabolism; Tryptophan metabolism; Phenylalanine, tyrosine and tryptophan biosynthesis; Novobiocin biosynthesis; Cyanoamino acid metabolism; Starch and sucrose metabolism; Streptomycin biosynthesis; Polyketide sugar unit biosynthesis; Acarbose and validamycin biosynthesis; Glycerophospholipid metabolism; Glyoxylate and dicarboxylate metabolism; Butanoate metabolism; Riboflavin metabolism; Pantothenate and CoA biosynthesis; Porphyrin metabolism; Terpenoid backbone biosynthesis; Carotenoid biosynthesis; Biosynthesis of siderophore group nonribosomal peptides
